Fatty acid oxidation in Enterococcus faecalis TX2141
Subsystem of AGORA2 Enterococcus faecalis TX2141, a genome-scale metabolic model of Enterococcus faecalis TX2141, version 2.01. It holds 5 reactions and 11 genes.

- Water + O-Acylcarnitine <-> R total + L-Carnitine + proton in the cytosol. O-Acylcarnitine acylhydrolase, encoded by HMPREF9495_RS16620 or WP_002355326.1 or WP_010816130.1.
- Acetyl-CoA + ATP + Bicarbonate -> ADP + proton + Malonyl-CoA + hydrogenphosphate in the cytosol. Acetyl Coenzyme A Carboxylase (EC 6.4.1.2), encoded by HMPREF9495_RS16240.
- acyl carrier protein + Malonyl-CoA <-> Coenzyme A + Malonyl-[acyl-carrier protein] in the cytosol. Malonyl Coenzyme A-Acp Transacylase (EC 2.3.1.85), encoded by HMPREF9495_RS05700 or WP_002356280.1.
- acyl carrier protein + Acetyl-CoA <-> Acetyl-ACP + Coenzyme A in the cytosol. Acetyl Coenzyme A Acp Transacylase (EC 2.3.1.38), encoded by (HMPREF9495_RS13850 or HMPREF9495_RS05690) and HMPREF9495_RS05715.
- O2 + Palmitoyl-CoA (n-C16:0CoA) + All-trans-Retinol -> Retinyl Palmitate + Coenzyme A + Water in the cytosol. Palmitoyl-CoA:retinol O-acyltransferase, encoded by WP_002355836.1 or HMPREF9495_RS12235.